SRR9205802.asm1 (Gibbons-Lab/2021_microbiome_course_data): Valine, leucine, and isoleucine metabolism
Organism: an organism or community that the file does not name
20 reactions and 15 genes.
The model file names no subsystems; reactions are grouped by the subsystem or pathway that their identifiers have in BiGG, VMH, KEGG or MetaCyc, so a group may be only a fragment of its pathway.

1. Dihydroxy-acid dehydratase (2,3-dihydroxy-3-methylbutanoate) (DHAD1), EC 4.2.1.9
   (R)-2,3-Dihydroxy-3-methylbutanoate → 3-Methyl-2-oxobutanoate + H2O  (cytosol)
   Genes: k141_29_31
   Rhea 24809, 24810; KEGG R04441; MetaNetX MNXR97358

2. 2-isopropylmalate synthase (IPPS), EC 2.3.3.13
   3-Methyl-2-oxobutanoate + Acetyl-CoA + H2O → 3-Carboxy-3-hydroxy-4-methylpentanoate + CoA + H+  (cytosol)
   Genes: k141_29_24 or k141_29_27
   Rhea 21524, 21525; KEGG R01213; MetaNetX MNXR100879

3. 2-isopropylmalate hydratase (IPPMIb), EC 4.2.1.33
   2-Isopropylmaleate + H2O ⇌ 3-Carboxy-3-hydroxy-4-methylpentanoate  (cytosol)
   Genes: k141_29_25 or k141_29_26 or (k141_29_25 and k141_29_26)
   Rhea 16293, 16294; KEGG R03968; MetaNetX MNXR100826

4. Valine transaminase (VALTA), EC 2.6.1.42, 2.6.1.6
   2-Oxoglutarate + L-Valine ⇌ 3-Methyl-2-oxobutanoate + L-Glutamate  (cytosol)
   Genes: k141_33_102 or k141_52_52
   Rhea 24813, 24814; KEGG R01214; MetaNetX MNXR96230

5. Valine-pyruvate aminotransferase (VPAMTr), EC 2.6.1.66
   3-Methyl-2-oxobutanoate + L-Alanine ⇌ Pyruvate + L-Valine  (cytosol)
   Genes: k141_3_157
   Rhea 22912, 22913; KEGG R01215; MetaNetX MNXR105217

6. 2-aceto-2-hydroxybutanoate synthase (ACHBS), EC 2.2.1.6
   2-Oxobutanoate + H+ + Pyruvate → (S)-2-Aceto-2-hydroxybutanoate + CO2  (cytosol)
   Genes: k141_29_32
   Rhea 27654, 27655; KEGG R08648; MetaNetX MNXR95260

7. Ketol-acid reductoisomerase (2-Acetolactate) (KARA2), EC 1.1.1.86
   (S)-2-Aceto-2-hydroxybutanoate + H+ + NADPH ⇌ (R)-2,3-Dihydroxy-3-methylpentanoate + NADP+  (cytosol)
   Genes: k141_29_34
   Rhea 13493, 13494; MetaNetX MNXR100902

8. Dihydroxy-acid dehydratase (2,3-dihydroxy-3-methylpentanoate) (DHAD2), EC 4.2.1.9
   (R)-2,3-Dihydroxy-3-methylpentanoate → (S)-3-Methyl-2-oxopentanoate + H2O  (cytosol)
   Genes: k141_29_31
   Rhea 27694, 27695; KEGG R05070; MetaNetX MNXR97359

9. Isoleucine transaminase (ILETA), EC 2.6.1.42
   2-Oxoglutarate + L-Isoleucine ⇌ (S)-3-Methyl-2-oxopentanoate + L-Glutamate  (cytosol)
   Genes: k141_52_52
   Rhea 24801, 24802; KEGG R02199; MetaNetX MNXR96228

10. Leucine transaminase (LEUTA), EC 2.6.1.42, 2.6.1.6, 2.6.1.67
   2-Oxoglutarate + L-Leucine ⇌ 4-Methyl-2-oxopentanoate + L-Glutamate  (cytosol)
   Genes: k141_52_52
   Rhea 18321, 18322; KEGG R01090; MetaNetX MNXR96229

11. Acetolactate synthase (ACLS), EC 2.2.1.6
   H+ + 2 Pyruvate → (S)-2-Acetolactate + CO2  (cytosol)
   Genes: k141_29_32
   Rhea 25249, 25250; KEGG R00226; MetaNetX MNXR95271

12. Ketol-acid reductoisomerase (2,3-dihydroxy-3-methylbutanoate) (KARA1), EC 1.1.1.383, 1.1.1.86
   (R)-2,3-Dihydroxy-3-methylbutanoate + NADP+ ⇌ (S)-2-Acetolactate + H+ + NADPH  (cytosol)
   Genes: k141_29_34
   Rhea 22068, 22069; KEGG R04439; MetaNetX MNXR97523

13. IBHH
   2 methylbutyraldehyde + NADH ⇌ H+ + Isobutanol + NAD+  (cytosol)
   Genes: k141_3_87 or k141_69_74

14. 3-isopropylmalate dehydrogenase (IPMD), EC 1.1.1.85
   3-Carboxy-2-hydroxy-4-methylpentanoate + NAD+ → 3-Carboxy-4-methyl-2-oxopentanoate + H+ + NADH  (cytosol)
   Genes: k141_29_28
   Rhea 10892, 10893; KEGG R04426; MetaNetX MNXR100878

15. 2-Oxo-4-methyl-3-carboxypentanoate decarboxylation (OMCDC), EC 1.1.1.85
   3-Carboxy-4-methyl-2-oxopentanoate + H+ → 4-Methyl-2-oxopentanoate + CO2  (cytosol)
   Genes: k141_29_28 or k141_52_52 (can also be spontaneous)
   Rhea 25078, 25079; KEGG R01652; MetaNetX MNXR102180

16. 3-isopropylmalate dehydratase (IPPMIa), EC 4.2.1.33
   3-Carboxy-2-hydroxy-4-methylpentanoate ⇌ 2-Isopropylmaleate + H2O  (cytosol)
   Genes: k141_29_25 or k141_29_26 or (k141_29_25 and k141_29_26)
   Rhea 10676, 10677; KEGG R04001; MetaNetX MNXR100827

17. MB2CFO
   FAD + 2-methylbutanoyl-CoA → Trans-2-Methylbut-2-enoyl-CoA + FADH2 + 4 H+  (cytosol)
   Genes: k141_33_154

18. Methylmalonate semialdehyde dehydrogenase (MMSAD1), EC 1.2.1.27
   2-Methyl-3-oxopropanoate + CoA + NAD+ → CO2 + NADH + Propanoyl-CoA  (cytosol)
   KEGG R00922; MetaNetX MNXR101662

19. L-threonine deaminase (THRD_L), EC 4.3.1.19
   L-Threonine → 2-Oxobutanoate + Ammonium  (cytosol)
   Genes: k141_29_32 or k141_3_159
   Rhea 22108, 22109; KEGG R00996; MetaNetX MNXR104714

20. Isoleucine biosynthesi step i (ilvg)
   2-Oxobutanoate + Hydroxy ethyl Thiamin diphosphate → (S)-2-Aceto-2-hydroxybutanoate + Thiamine diphosphate  (cytosol)
   Genes: k141_29_32
   MetaNetX MNXR105294

Genes: k141_29_32, k141_29_31, k141_3_87, k141_69_74, k141_52_52, k141_29_28, k141_29_25, k141_29_26, k141_29_24, k141_29_27, k141_29_34, k141_33_154, k141_3_159, k141_33_102, k141_3_157